AGORA2 Enterococcus faecium E1258: Glycine, serine, alanine, and threonine metabolism
Organism: Enterococcus faecium E1258
8 reactions and 8 genes.

- L-Aspartate 4-semialdehyde + NADP+ + phosphate <-> 4-Phospho-L-aspartate + H+ + NADPH in the cytosol. aspartate-semialdehyde dehydrogenase (EC 1.2.1.11), encoded by 1138892.3.721_2.peg.
- L-aspartate + ATP <-> 4-Phospho-L-aspartate + ADP in the cytosol. aspartate kinase (EC 2.7.2.4), encoded by 1138892.3.720.peg.
- S-Aminomethyldihydrolipoylprotein + 5,6,7,8-Tetrahydrofolate -> Dihydrolipolprotein + 5,10-Methylenetetrahydrofolate + Ammonium in the cytosol. glycine cleavage complex (EC 2.1.2.10), encoded by unknown gene and OGW_RS09155.
- Dihydrolipolprotein + NAD+ -> H+ + Lipoylprotein + NADH in the cytosol. glycine-cleavage complex (EC 1.8.1.4), encoded by (OGW_RS09155 and unknown genes and OGW_RS09155 and unknown gene).
- L-serine + 5,6,7,8-Tetrahydrofolate <-> Glycine + H2O + 5,10-Methylenetetrahydrofolate in the cytosol. Glycine Hydroxymethyltransferase, Reversible (EC 2.1.2.1), encoded by 1138892.3.2159.peg.
- Acetyl-CoA + Glycine <-> L-2-amino-3-oxobutanoic acid + CoA in the cytosol. glycine C-acetyltransferase (EC 2.3.1.29), encoded by 1138892.3.996_4.peg.
- 3-Phospho-D-glycerate + NAD+ <-> 3-phosphonatooxypyruvate(3-) + H+ + NADH in the cytosol. 3-Phospho-D-glycerateNAD+ 2-oxidoreductase (EC 1.1.1.95), encoded by 1138892.3.1850.peg or 1138892.3.2198.peg.
- NAD+ + L-threonine -> L-2-amino-3-oxobutanoic acid + H+ + NADH in the cytosol. L-threonine dehydrogenase (EC 1.1.1.103), encoded by 1138892.3.995.peg.

Genes: 1138892.3.721_2.peg, 1138892.3.720.peg, OGW_RS09155, 1138892.3.2159.peg, 1138892.3.996_4.peg, 1138892.3.1850.peg, 1138892.3.2198.peg, 1138892.3.995.peg